AGORA2 Escherichia coli XH140A: Lysine metabolism
Organism: Escherichia coli XH140A
15 reactions and 12 genes.

1. 4-hydroxy-tetrahydrodipicolinate synthase
   L-Aspartate 4-semialdehyde + Pyruvate ⇌ 4-hydroxy-tetrahydrodipicolinate + Water + proton  (cytosol)
   Genes: 1068608.3.394.peg or 1068608.3.4221.peg

2. 4-hydroxy-tetrahydrodipicolinate reductase
   4-hydroxy-tetrahydrodipicolinate + proton + Nicotinamide adenine dinucleotide - reduced ⇌ Water + Nicotinamide adenine dinucleotide + 2,3,4,5-Tetrahydrodipicolinate  (cytosol)
   Genes: 1068608.3.3164.peg

3. tetrahydrodipicolinate succinylase, EC 2.3.1.117
   Water + Succinyl-CoA + 2,3,4,5-Tetrahydrodipicolinate → Coenzyme A + N-Succinyl-2-L-amino-6-oxoheptanedioate  (cytosol)
   Genes: 1068608.3.872.peg

4. succinyldiaminopimelate transaminase, EC 2.6.1.17
   2-Oxoglutarate + N-Succinyl-LL-2,6-diaminoheptanedioate ⇌ L-glutamate + N-Succinyl-2-L-amino-6-oxoheptanedioate  (cytosol)
   Genes: 1068608.3.1824_8.peg

5. 5-aminopentanoate:2-oxoglutarate aminotransferase, EC 2.6.1.48
   5-Aminopentanoate + 2-Oxoglutarate ⇌ L-glutamate + 5-Oxopentanoate  (cytosol)

6. glutarate-semialdehyde:NAD+ oxidoreductase, EC 1.2.1.20
   Water + Nicotinamide adenine dinucleotide + 5-Oxopentanoate ⇌ Glutarate + 2 proton + Nicotinamide adenine dinucleotide - reduced  (cytosol)

7. glutaryl-CoA synthetase, EC 6.2.1.6
   ATP + Coenzyme A + Glutarate → ADP + glutaryl-CoA(5-) + hydrogenphosphate  (cytosol)

8. N-acetyl-L,L-diaminopimelate deacetylase, EC 3.5.1.47
   Water + N6-Acetyl-LL-2,6-diaminoheptanedioate ⇌ LL-2,6-Diaminoheptanedioate + Acetate  (cytosol)
   Genes: 1068608.3.2382_17.peg

9. diaminopimelate epimerase, EC 5.1.1.7
   LL-2,6-Diaminoheptanedioate ⇌ meso-2,6-Diaminoheptanedioate  (cytosol)
   Genes: IAE_RS09085

10. diaminopimelate decarboxylase, EC 4.1.1.20
   meso-2,6-Diaminoheptanedioate + proton → Carbon dioxide + L-lysine  (cytosol)
   Genes: 1068608.3.1318_21.peg

11. Lysine 2,3-aminomutase (EC 5.4.3.2)
   L-lysine ⇌ (3S)-3,6-Diaminohexanoate  (cytosol)
   Genes: IAE_RS14600

12. lysine decarboxylase, EC 4.1.1.18
   proton + L-lysine → 1,5-Diaminopentane + Carbon dioxide  (cytosol)
   Genes: IAE_RS01085 or IAE_RS16440

13. Cadaverine aminotranferase
   1,5-Diaminopentane + 2-Oxoglutarate → L-glutamate + Water + proton + Piperideine  (cytosol)

14. Piperideine dehydrogenase, EC 1.5.1
   2 Water + Nicotinamide adenine dinucleotide + Piperideine → 5-Aminopentanoate + proton + Nicotinamide adenine dinucleotide - reduced  (cytosol)

15. succinyl-diaminopimelate desuccinylase, EC 3.5.1.18
   Water + N-Succinyl-LL-2,6-diaminoheptanedioate → LL-2,6-Diaminoheptanedioate + Succinate  (cytosol)
   Genes: 1068608.3.401.peg